Nucleotide sugar metabolism in Escherichia coli 2726800
Subsystem of AGORA2 Escherichia coli 2726800, a genome-scale metabolic model of Escherichia coli 2726800, version 2.01. It holds 6 reactions and 13 genes.

1. GTP:alpha-D-glucose-1-phosphate guanylyltransferase (AGPGT)
   D-Glucose 1-phosphate + GTP + proton -> GDP-glucose + Diphosphate  (cytosol)
   Genes: EC2726800_RS06045 or WP_000011590.1

2. CDP-3,6-dideoxy-D-glucose 2-epimerase (DDOGE)
   CDP-3,6-dideoxy-D-glucose <-> CDP-3,6-dideoxy-D-mannose  (cytosol)
   Genes: EC2726800_RS23190 or WP_000866670.1 or WP_001759324.1 or EC2726800_RS13145

3. ADP:glucose-1-phosphate adenylyltransferase (G1PAT)
   ADP + D-Glucose 1-phosphate + proton <-> ADP alpha-D-glucoside(2-) + hydrogenphosphate  (cytosol)
   Genes: WP_001090345.1

4. Glucose-1-Phosphate Thymidylyltransferase (G1PTT), EC 2.7.7.24
   dTTP + D-Glucose 1-phosphate + proton -> dTDP-glucose(2-) + Diphosphate  (cytosol)
   Genes: EC2726800_RS23205 or EC2726800_RS02800

5. DTDPglucose 4, 6-Dehydratase (TDPGDH), EC 4.2.1.46
   dTDP-glucose(2-) -> dTDP-4-dehydro-6-deoxy-alpha-D-glucose(2-) + Water  (cytosol)
   Genes: WP_001226604.1 or EC2726800_RS23200

6. ATP:D-ribose-5-phosphate 1-phosphotransferase (R5PPT)
   ATP + alpha-D-Ribose 5-phosphate <-> ADP + proton + D-Ribose 1,5-bisphosphate  (cytosol)
   Genes: WP_000068079.1 or EC2726800_RS08240